One subsystem of AGORA2 Cutibacterium acnes J165, a genome-scale metabolic model of Cutibacterium acnes J165, version 2.01: 3 reactions and 2 genes.

reaction | equation | compartment | EC | gene rule | PMID
alpha,beta-Dihydroxyethyl-TPP:formaldehyde glycolaldehydetransferase | alpha,beta-Dihydroxyethyl-ThDP + formaldehyde <-> glycerone + H+ + Thiamine diphosphate | cytosol | - | WP_002518991.1 | -
D-Xylulose-5-phosphate:formaldehyde glycolaldehydetransferase | formaldehyde + D-xylulose 5-phosphate(2-) <-> glycerone + Glyceraldehyde 3-phosphate | cytosol | - | WP_002518991.1 | -
5,10-Methylenetetrahydromethanopterin: NADP+ Oxidoreductase | 5,10-Methylenetetrahydromethanopterin + NADP+ <-> 5,10-Methenyl-5,6,7,8-tetrahydromethanopterin + NADPH | cytosol | - | WP_002515153.1 | -

Genes: WP_002518991.1, WP_002515153.1

Subsystem: Methane metabolism